One subsystem of m9-EX_glc__D_e10.0-deletion_CraContext_Model (extrevaro/e-merlin), a genome-scale metabolic model of Escherichia coli str. K-12 substr. MG1655: 8 reactions and 11 genes.
The model file names no subsystems; reactions are grouped by the subsystem or pathway that their identifiers have in BiGG, VMH, KEGG or MetaCyc, so a group may be only a fragment of its pathway.

1. Alanine racemase, EC 5.1.1.1
   L-Alanine <=> D-Alanine  (cytosol)
   Genes: dadX [b1190] or alr [b4053]

2. D-Amino acid dehydrogenase, EC 1.4.99.1
   D-Alanine + Flavin adenine dinucleotide oxidized + H2O => Flavin adenine dinucleotide reduced + Ammonium + Pyruvate  (cytosol)
   Genes: dadA [b1189]

3. L-alanine transaminase, EC 2.6.1.2
   2-Oxoglutarate + L-Alanine <=> L-Glutamate + Pyruvate  (cytosol)
   Genes: alaA [b2290] or alaC [b2379]

4. Aspartate transaminase, EC 2.6.1.1
   2-Oxoglutarate + L-Aspartate <=> L-Glutamate + Oxaloacetate  (cytosol)
   Genes: aspC [b0928]

5. L-asparaginase, EC 3.5.1.1, 3.5.1.38, 3.5.5.4
   L-Asparagine + H2O => L-Aspartate + Ammonium  (periplasm)
   Genes: ansB [b2957]

6. L-asparaginase, EC 3.5.1.1, 3.5.1.38, 3.5.5.4
   L-Asparagine + H2O => L-Aspartate + Ammonium  (cytosol)
   Genes: iaaA [b0828] or ansA [b1767]

7. Asparagine synthase (glutamine-hydrolysing), EC 6.3.5.4
   L-Aspartate + ATP C10H12N5O13P3 + L-Glutamine + H2O => AMP C10H12N5O7P + L-Asparagine + L-Glutamate + H+ + Diphosphate  (cytosol)
   Genes: asnB [b0674]

8. Asparagine synthetase, EC 6.3.1.1, 6.3.5.4
   L-Aspartate + ATP C10H12N5O13P3 + Ammonium => AMP C10H12N5O7P + L-Asparagine + H+ + Diphosphate  (cytosol)
   Genes: asnA [b3744]

Subsystem: Alanine and Aspartate Metabolism